AGORA2 Burkholderia cenocepacia H111: Aminosugar metabolism
Organism: Burkholderia cenocepacia H111
22 reactions and 39 genes.

1. N-Acyl-D-glucosamine 2-epimerase (AGE)
   N-Acyl-D-glucosamine <-> N-Acyl-D-mannosamine  (cytosol)
   Genes: I35_RS09805

2. N-Acyl-D-glucosamine 6-phosphate 2-epimerase (AGPE)
   N-Acyl-D-mannosamine 6-phosphate <-> N-Acyl-D-glucosamine 6-phosphate  (cytosol)
   Genes: I35_RS29345

3. Hexosaminidase (AHEXASE3), EC 3.2.1.52
   N,N-diacetylchitobiose + H2O <-> 2 N-acetyl-D-glucosamine  (cytosol)
   Genes: I35_RS14450 or WP_043205601.1

4. N-Acetylglucosamine 2-Epimerase (ACGAM2E), EC 5.1.3.8
   N-acetyl-D-glucosamine <-> N-acetyl-D-mannosamine  (cytosol)
   Genes: (WL90_RS15550 or WL90_RS34115) or I35_RS09805

5. N-Acetyl-D-mannosamine 6-phosphate hydrolase (AMAPH)
   N-acetyl-D-mannosamine + phosphate <-> N-acetyl-D-mannosamine 6-phosphate(2-) + H2O  (cytosol)
   Genes: otsB

6. N-acetylmannosamine 6-phosphate epimerase (AMANAPEr), EC 5.1.3.9
   N-acetyl-D-mannosamine 6-phosphate(2-) <-> N-acetyl-D-glucosamine 6-phosphate(2-)  (cytosol)
   Genes: I35_RS29345

7. N-Acetylglucosamine-6-Phosphate Deacetylase (AGDC), EC 3.5.1.25
   N-acetyl-D-glucosamine 6-phosphate(2-) + H2O -> Acetate + D-Glucosamine 6-phosphate  (cytosol)
   Genes: I35_RS14470 or nagA

8. Glucosamine-6-Phosphate Deaminase (G6PDA), EC 3.5.99.6
   D-Glucosamine 6-phosphate + H2O -> D-Fructose 6-phosphate + Ammonium  (cytosol)
   Genes: I35_RS14465

9. Glutamine-Fructose-6-Phosphate Transaminase (GF6PTA), EC 2.6.1.16
   D-Fructose 6-phosphate + L-glutamine -> D-Glucosamine 6-phosphate + L-glutamate  (cytosol)
   Genes: 1055524.3.1343.peg or 1055524.3.1901.peg or 1055524.3.2354.peg or 1055524.3.5182.peg

10. UDP-N-acetyl-D-glucosamine 2-epimerase (Hydrolysis) (UAG2EMA), EC 3.2.1.183, 5.1.3.14, 5.1.3.7
   H2O + UDP-N-acetyl-alpha-D-glucosamine(2-) <-> N-acetyl-D-mannosamine + H+ + UDP  (cytosol)
   Genes: WP_006495864.1 or I35_RS17985 or WP_006496659.1 or I35_RS03710 or WP_006497588.1 or I35_RS06085

11. N-Acetylglucosamine Kinase (ACGAMK), EC 2.7.1.59
   N-acetyl-D-glucosamine + ATP -> N-acetyl-D-glucosamine 6-phosphate(2-) + ADP + H+  (cytosol)

12. CDPglucose 4,6-hydro-lyase (CDPGHL), EC 4.2.1.45
   CDPglucose -> CDP-4-dehydro-6-deoxy-D-glucose + H2O  (cytosol)
   Genes: I35_RS10870 or hutU

13. UDPglucosamine 4-epimerase (G4E)
   UDP-glucosamine <-> UDP-galactosamine  (cytosol)
   Genes: I35_RS29130 or I35_RS03795 or WL90_RS28220 or I35_RS25755 or I35_RS03775 or I35_RS18480

14. Hexokinase (D-Glucosamine:ATP) (HEX10), EC 2.7.1.1, 2.7.1.8
   ATP + D-Glucosamine -> ADP + D-Glucosamine 6-phosphate + H+  (cytosol)

15. Acetyl-CoA:N-acetylneuraminate 4-O-acetyltransferase (NANAT)
   Acetyl-CoA + N-acetylneuraminate <-> N-Acetyl-4-O-acetylneuraminate + CoA  (cytosol)
   Genes: WP_043205016.1

16. UDP-N-Acetylglucosamine Diphosphorylase (UAGDP), EC 2.7.7.23
   N-Acetyl-D-glucosamine 1-phosphate + H+ + UTP -> Diphosphate + UDP-N-acetyl-alpha-D-glucosamine(2-)  (cytosol)
   Genes: 1055524.3.1900_5_4.peg

17. UDP-N-acetylglucosamine 2-epimerase (UAG2E), EC 5.1.3.14
   UDP-N-acetyl-alpha-D-glucosamine(2-) <-> UDP-N-acetyl-D-mannosamine  (cytosol)
   Genes: I35_RS06085 or WP_006495864.1 or WP_006496659.1 or I35_RS17985 or I35_RS03710 or WP_006497588.1

18. beta-1,4-N-acetylmannosaminyltransferase (UACMAMAT), EC 2.4.1.187
   UDP-N-acetyl-D-mannosamine + Undecaprenyl diphospho N-acetyl-glucosamine <-> N-Acetyl-beta-D-mannosaminyl-1,4-N-acetyl-D- glucosaminyldiphosphoundecaprenol + H+ + UDP  (cytosol)
   Genes: I35_RS18015

19. UDP-N-acetyl-D-mannosamine oxidoreductase (UACMAMO), EC 1.1.1.336
   H2O + 2 NAD+ + UDP-N-acetyl-D-mannosamine -> 3 H+ + 2 NADH + UDP-N-acetyl-D-mannosaminouronate  (cytosol)
   Genes: I35_RS17990 or WP_006495863.1

20. UDP-N-Acetylglucosamine 4-Epimerase (UAG4E), EC 5.1.3.7
   UDP-N-acetyl-alpha-D-glucosamine(2-) <-> UDP-N-acetyl-D-galactosamine(2-)  (cytosol)
   Genes: I35_RS25755 or WL90_RS28220 or I35_RS18480 or I35_RS03775 or I35_RS03795 or I35_RS29130

21. UDP-N-acetylglucosamine acyltransferase (UAGAAT), EC 2.3.1.129
   (R)-3-Hydroxytetradecanoyl-[acyl-carrier protein] + UDP-N-acetyl-alpha-D-glucosamine(2-) <-> acyl carrier protein + UDP-3-O-(3-hydroxytetradecanoyl)-N-acetylglucosamine  (cytosol)
   Genes: I35_RS09995 or lpxA

22. UDP-N-acetylglucosamine 1-carboxyvinyltransferase (EC 2.5.1.7) (UAGCVT_r)
   Phosphoenolpyruvate + UDP-N-acetyl-alpha-D-glucosamine(2-) <-> phosphate + UDP-N-acetyl-3-O-(1-carboxyvinyl)-D-glucosamine  (cytosol)
   Genes: WP_006485350.1 or I35_RS23300 or I35_RS01560 or WL90_RS28410